AGORA 1.03 Lactococcus lactis subsp. lactis Il1403: Thiamine metabolism
Organism: Lactococcus lactis subsp. lactis Il1403
9 reactions and 8 genes.

1. 4-amino-2-methyl-5-phosphomethylpyrimidine synthetase (AMPMS2)
   5-amino-1-(5-phospho-D-ribosyl)imidazole + H2O + NAD+ => 4-Amino-2-methyl-5-phosphomethylpyrimidine + 2 Formate + 3 H+ + NADH  (cytosol)

2. phosphomethylpyrimidine kinase (PMPK), EC 2.7.4.7
   4-Amino-2-methyl-5-phosphomethylpyrimidine + ATP => 2-Methyl-4-amino-5-hydroxymethylpyrimidine diphosphate + ADP  (cytosol)
   Genes: 272623.1.peg.1298

3. thiamine-phosphate diphosphorylase (TMPPP), EC 2.5.1.3
   2-Methyl-4-amino-5-hydroxymethylpyrimidine diphosphate + 4-Methyl-5-(2-phosphoethyl)-thiazole + H+ => Diphosphate + Thiamin monophosphate  (cytosol)
   Genes: 272623.1.peg.1297

4. thiamine-phosphate kinase (TMPK), EC 2.7.4.16
   ATP + Thiamin monophosphate => ADP + Thiamine diphosphate  (cytosol)
   Genes: g.613.peg.1816

5. thiazole phosphate synthesis (THZPSN)
   ATP + L-cysteine + 1-deoxy-D-xylulose 5-phosphate + L-tyrosine => 4-Hydroxy-benzyl alcohol + 4-Methyl-5-(2-phosphoethyl)-thiazole + L-alanine + AMP + CO2 + H2O + H+ + Diphosphate  (cytosol)
   Genes: g.613.peg.1342 and unknown genes

6. Thiamin Pyrophosphokinase (Ec 2.7.6.2) (TMDPK)
   ATP + Thiamin => AMP + H+ + Thiamine diphosphate  (cytosol)
   Genes: g.613.peg.1345

7. thiaminase (TMN), EC 3.5.99.2
   H2O + Thiamin => 4-Amino-5-hydroxymethyl-2-methylpyrimidine + 4-Methyl-5-(2-hydroxyethyl)-thiazole + H+  (cytosol)
   Genes: g.613.peg.710 or g.613.peg.1292

8. hydroxymethylpyrimidine kinase (ATP) (HMPK1), EC 2.7.1.49
   4-Amino-5-hydroxymethyl-2-methylpyrimidine + ATP => 4-Amino-2-methyl-5-phosphomethylpyrimidine + ADP + H+  (cytosol)
   Genes: 272623.1.peg.1298

9. hydroxyethylthiazole kinase (HETZK), EC 2.7.1.50
   4-Methyl-5-(2-hydroxyethyl)-thiazole + ATP => 4-Methyl-5-(2-phosphoethyl)-thiazole + ADP + H+  (cytosol)
   Genes: g.613.peg.61